A KEGG organism pathway
Organism: Enterobacter hormaechei subsp. xiangfangensis 34399 (Prokaryotes > Bacteria > Enterobacteria > Enterobacter)
Projected from a reference pathway through KEGG orthologs, so not all of it need apply to this organism.

[Reaction sequence 1]
Step 1: D-Erythrose 4-phosphate <=> 4-Phospho-D-erythronate. D-Erythrose 4-phosphate + NAD+ + H2O <=> 4-Phospho-D-erythronate + NADH + H+ (R01825, EC 1.2.1.72). Catalysed by D-erythrose 4-phosphate dehydrogenase: gapA (LI66_18620).
Step 2: 4-Phospho-D-erythronate <=> 2-Oxo-3-hydroxy-4-phosphobutanoate. 4-Phospho-D-erythronate + NAD+ <=> 2-Oxo-3-hydroxy-4-phosphobutanoate + NADH + H+ (R04210, EC 1.1.1.290). Catalysed by erythronate-4-phosphate dehydrogenase: LI66_15540.
Step 3: 2-Oxo-3-hydroxy-4-phosphobutanoate <=> O-Phospho-4-hydroxy-L-threonine. O-Phospho-4-hydroxy-L-threonine + 2-Oxoglutarate <=> 2-Oxo-3-hydroxy-4-phosphobutanoate + L-Glutamate (R05085, EC 2.6.1.52). Catalysed by phosphoserine aminotransferase: LI66_07505.
Step 4: O-Phospho-4-hydroxy-L-threonine => 2-Amino-3-oxo-4-phosphonooxybutyrate. O-Phospho-4-hydroxy-L-threonine + NAD+ <=> 2-Amino-3-oxo-4-phosphonooxybutyrate + NADH + H+ (R05681, EC 1.1.1.262). Catalysed by 4-hydroxythreonine-4-phosphate dehydrogenase: pdxA (LI66_03505).
Step 5: 2-Amino-3-oxo-4-phosphonooxybutyrate => 3-Amino-2-oxopropyl phosphate. 2-Amino-3-oxo-4-phosphonooxybutyrate <=> 3-Amino-2-oxopropyl phosphate + CO2 (R07406, EC 1.1.1.262). Catalysed by 4-hydroxythreonine-4-phosphate dehydrogenase: pdxA.
Step 6: 3-Amino-2-oxopropyl phosphate => Pyridoxine phosphate. 3-Amino-2-oxopropyl phosphate + 1-Deoxy-D-xylulose 5-phosphate <=> Pyridoxine phosphate + Orthophosphate + 2 H2O (R05838, EC 2.6.99.2). Catalysed by pyridoxine 5-phosphate synthase: LI66_16410.
Step 7: Pyridoxine phosphate => Pyridoxal phosphate. Pyridoxine phosphate + Oxygen <=> Hydrogen peroxide + Pyridoxal phosphate (R00278, EC 1.4.3.5). Catalysed by pyridoxamine 5'-phosphate oxidase: LI66_09655.

[Further reactions]
O-Phospho-4-hydroxy-L-threonine => 4-Hydroxy-L-threonine. O-Phospho-4-hydroxy-L-threonine + H2O <=> 4-Hydroxy-L-threonine + Orthophosphate (R05086, EC 4.2.3.1). Catalysed by threonine synthase: LI66_03355.
Pyridoxine <=> Pyridoxal. Pyridoxine + NADP+ <=> Pyridoxal + NADPH + H+ (R01708, EC 1.1.1.65). Catalysed by pyridoxine 4-dehydrogenase: LI66_09870.
Pyridoxal => Pyridoxal phosphate. ATP + Pyridoxal <=> ADP + Pyridoxal phosphate (R00174, EC 2.7.1.35). Catalysed by pyridoxine kinase: LI66_09665, pdxK (LI66_15815).
Pyridoxal phosphate => Pyridoxal. Pyridoxal phosphate + H2O <=> Pyridoxal + Orthophosphate (R00173, EC 3.1.3.74). Catalysed by pyridoxal phosphatase: LI66_06450; sugar-phosphatase / pyridoxal phosphatase: LI66_01005.
Pyridoxine <=> Pyridoxal. Pyridoxine + Oxygen <=> Pyridoxal + Hydrogen peroxide (R01711, EC 1.4.3.5). Catalysed by pyridoxamine 5'-phosphate oxidase: LI66_09655.
Pyridoxine => Pyridoxine phosphate. ATP + Pyridoxine <=> ADP + Pyridoxine phosphate (R01909, EC 2.7.1.35). Catalysed by pyridoxine kinase: LI66_09665, pdxK.
Pyridoxine phosphate => Pyridoxine. Pyridoxine + Orthophosphate <=> Pyridoxine phosphate + H2O (R01911, EC 3.1.3.74). Catalysed by sugar-phosphatase / pyridoxal phosphatase: LI66_01005.
Pyridoxamine phosphate => Pyridoxal phosphate. Pyridoxamine phosphate + H2O + Oxygen <=> Pyridoxal phosphate + Ammonia + Hydrogen peroxide (R00277, EC 1.4.3.5). Catalysed by pyridoxamine 5'-phosphate oxidase: LI66_09655.
Pyridoxamine <=> Pyridoxal. Pyridoxamine + H2O + Oxygen <=> Pyridoxal + Ammonia + Hydrogen peroxide (R01710, EC 1.4.3.5). Catalysed by pyridoxamine 5'-phosphate oxidase: LI66_09655.
Pyridoxamine => Pyridoxamine phosphate. ATP + Pyridoxamine <=> ADP + Pyridoxamine phosphate (R02493, EC 2.7.1.35). Catalysed by pyridoxine kinase: LI66_09665, pdxK.

Name of this pathway: Vitamin B6 metabolism - Enterobacter hormaechei subsp. xiangfangensis 34399
KEGG pathway eclx00750
Class: Metabolism > Metabolism of cofactors and vitamins

[Modules complete in this genome]
Pyridoxal phosphate biosynthesis, erythrose-4P => pyridoxal-P (M00124)
